One subsystem of ic_1306 (pascalaldo/bigg_models_data), a genome-scale metabolic model of an organism or community that the file does not name: 289 reactions and 7 genes (part 2 of 2).
The model file names no subsystems; reactions are grouped by the subsystem or pathway that their identifiers have in BiGG, VMH, KEGG or MetaCyc, so a group may be only a fragment of its pathway.

- GTP [extracellular space] <-> GTP [periplasm]. GTP transport via diffusion (extracellular to periplasm), encoded by c0388 or c1071 or c1822 or c2758.
- Hydrogen peroxide [extracellular space] <-> Hydrogen peroxide [periplasm]. hydrogen peroxide transport via diffusion (external), encoded by c0388 or c1071 or c1822 or c2758.
- H2O [extracellular space] <-> H2O [periplasm]. H2O transport via diffusion (extracellular to periplasm), encoded by c1093 or c2758 or c0388 or c1791 or c1822 or c1071 (can also be spontaneous).
- Hydrogen sulfide [extracellular space] <-> Hydrogen sulfide [periplasm]. h2s transport via diffusion (extracellular to periplasm), encoded by c0388 or c1071 or c1822 or c2758.
- H2 [extracellular space] <-> H2 [periplasm]. hydrogen transport via diffusion (extracellular to periplasm), encoded by c0388 or c1071 or c1822 or c2758.
- 3-hydroxycinnamic acid [extracellular space] <-> 3-hydroxycinnamic acid [periplasm]. 3-hydroxycinnamic acid transport via diffusion (extracellular to periplasm), encoded by c0388 or c1071 or c1822 or c2758.
- Hg2+ [extracellular space] <-> Hg2+ [periplasm]. mercury (Hg+2) transport via diffusion (extracellular to periplasm), encoded by c0388 or c1071 or c1822 or c2758.
- L-Histidine [extracellular space] <-> L-Histidine [periplasm]. L-histidine transport via diffusion (extracellular to periplasm), encoded by c0388 or c1071 or c1822 or c2758.
- L-Homoserine [extracellular space] <-> L-Homoserine [periplasm]. L-homoserine transport via diffusion (extracellular to periplasm), encoded by c0388 or c1071 or c1822 or c2758.
- 3-(3-hydroxy-phenyl)propionate [extracellular space] <-> 3-(3-hydroxy-phenyl)propionate [periplasm]. 3-(3-hydroxyphenyl)propionate transport via diffusion (extracellular to periplasm), encoded by c1071 or c1822 or c2758 or c0388.
- Hexanoate (n-C6:0) [extracellular space] <-> Hexanoate (n-C6:0) [periplasm]. Hexanoate transport via diffusion (extracellular to periplasm), encoded by c2758 or c0388 or c1071 or c1822.
- Hypoxanthine [extracellular space] <-> Hypoxanthine [periplasm]. Hypoxanthine transport via diffusion (extracellular to periplasm), encoded by c0388 or c1071 or c1822 or c2758.
- H+ [extracellular space] <-> H+ [periplasm]. proton transport via diffusion (extracellular to periplasm), encoded by c1071 or c1822 or c2758 or c0388.
- L-Idonate [extracellular space] <-> L-Idonate [periplasm]. L-idonate transport via diffusion (extracellular to periplasm), encoded by c0388 or c1071 or c1822 or c2758.
- L-Isoleucine [extracellular space] <-> L-Isoleucine [periplasm]. L-isoleucine transport via diffusion (extracellular to periplasm), encoded by c0388 or c1071 or c1822 or c2758.
- IMP [extracellular space] <-> IMP [periplasm]. IMP transport via diffusion (extracellular to periplasm), encoded by c0388 or c1071 or c1822 or c2758.
- Indole [extracellular space] <-> Indole [periplasm]. Indole transport via diffusion (extracellular to periplasm), encoded by c0388 or c1071 or c1822 or c2758.
- myo-Inositol [extracellular space] <-> myo-Inositol [periplasm]. inositol transport via diffusion (extracellular to periplasm), encoded by c0388 or c1071 or c1822 or c2758.
- Isethionic acid [extracellular space] <-> Isethionic acid [periplasm]. isethionate transport via diffusion (extracellular to periplasm), encoded by c0388 or c1071 or c1822 or c2758.
- potassium [extracellular space] <-> potassium [periplasm]. potassium transport via diffusion (extracellular to periplasm), encoded by c0388 or c1071 or c1822 or c2758.
- L-alanine-D-glutamate [extracellular space] <-> L-alanine-D-glutamate [periplasm]. L-alanyl-D-glutamate transport via diffusion (extracellular to periplasm), encoded by c2758 or c1822 or c0388 or c1071.
- L-alanine-L-glutamate [extracellular space] <-> L-alanine-L-glutamate [periplasm]. L-alanyl-L-glutamate transport via diffusion (extracellular to periplasm), encoded by c2758 or c1822 or c0388 or c1071.
- Lactose [extracellular space] <-> Lactose [periplasm]. Lactose transport via diffusion (extracellular to periplasm), encoded by c0388 or c1071 or c1822 or c2758.
- L-Leucine [extracellular space] <-> L-Leucine [periplasm]. L-leucine transport via diffusion (extracellular to periplasm), encoded by c0388 or c1071 or c1822 or c2758.
- Lipoate [extracellular space] <-> Lipoate [periplasm]. lipoate transport via diffusion (extracellular to periplasm), encoded by c1822 or c2758 or c1071 or c0388.
- L-Lysine [extracellular space] <-> L-Lysine [periplasm]. L-lysine transport via diffusion (extracellular to periplasm), encoded by c0388 or c1071 or c1822 or c2758.
- L-Lyxose [extracellular space] <-> L-Lyxose [periplasm]. L-Lyxose transport via diffusion (extracellular to periplasm), encoded by c0388 or c1071 or c1822 or c2758.
- D-Malate [extracellular space] <-> D-Malate [periplasm]. D-Malate transport via diffusion (extracellular to periplasm), encoded by c2758 or c1822 or c0388 or c1071.
- L-Malate [extracellular space] <-> L-Malate [periplasm]. Malate transport via diffusion (extracellular to periplasm), encoded by c0388 or c1071 or c1822 or c2758.
- D-Mannose 6-phosphate [extracellular space] <-> D-Mannose 6-phosphate [periplasm]. Mannose 6-phosphate transport via diffusion (extracellular to periplasm), encoded by c0388 or c1071 or c1822 or c2758.
- 2(alpha-D-Mannosyl)-D-glycerate [extracellular space] <-> 2(alpha-D-Mannosyl)-D-glycerate [periplasm]. 2-O-alpha-mannosyl-D-glycerate transport via diffusion (extracellular to periplasm), encoded by c0388 or c1071 or c1822 or c2758.
- D-Mannose [extracellular space] <-> D-Mannose [periplasm]. D-mannose transport via diffusion (extracellular to periplasm), encoded by c0388 or c1071 or c1822 or c2758.
- Melibiose [extracellular space] <-> Melibiose [periplasm]. melibiose transport via diffusion (extracellular to periplasm), encoded by c0388 or c1071 or c1822 or c2758.
- Methanol [extracellular space] <-> Methanol [periplasm]. Methanol transport via diffusion (extracellular to periplasm), encoded by c1822 or c1071 or c2758 or c0388.
- D-Methionine [extracellular space] <-> D-Methionine [periplasm]. D-methionine transport via diffusion (extracellular to periplasm), encoded by c0388 or c1071 or c1822 or c2758.
- L-Methionine Sulfoxide [extracellular space] <-> L-Methionine Sulfoxide [periplasm]. L-methionine S-oxide diffusion (extracellular), encoded by c0388 or c1071 or c1822 or c2758.
- L-methionine-R-sulfoxide [extracellular space] <-> L-methionine-R-sulfoxide [periplasm]. L-methionine R-oxide diffusion (extracellular), encoded by c0388 or c1071 or c1822 or c2758.
- L-Methionine [extracellular space] <-> L-Methionine [periplasm]. L-methionine transport via diffusion (extracellular to periplasm), encoded by c0388 or c1071 or c1822 or c2758.
- magnesium [extracellular space] <-> magnesium [periplasm]. magnesium (Mg+2) transport via diffusion (extracellular to periplasm), encoded by c0388 or c1071 or c1822 or c2758.
- minocycline [extracellular space] <-> minocycline [periplasm]. Minocycline transport via diffusion (extracellular to periplasm), encoded by c1822 or c2758 or c1071 or c0388.
- S-Methyl-L-methionine [extracellular space] <-> S-Methyl-L-methionine [periplasm]. S-methyl-L-methionine transport via diffusion (extracellular to periplasm), encoded by c0388 or c1071 or c1822 or c2758.
- D-Mannitol [extracellular space] <-> D-Mannitol [periplasm]. mannitol transport via diffusion (extracellular to periplasm), encoded by c0388 or c1071 or c1822 or c2758.
- Mn2+ [extracellular space] <-> Mn2+ [periplasm]. Manganese (Mn+2) transport via diffusion (extracellular to periplasm), encoded by c0388 or c1071 or c1822 or c2758.
- Molybdate [extracellular space] <-> Molybdate [periplasm]. molybdate transport via diffusion (extracellular to periplasm), encoded by c0388 or c1071 or c1822 or c2758.
- methanesulfonate [extracellular space] <-> methanesulfonate [periplasm]. methanesulfonate transport via diffusion (extracellular to periplasm), encoded by c0388 or c1071 or c1822 or c2758.
- Nitrous oxide [extracellular space] <-> Nitrous oxide [periplasm]. nitrious oxide transport via diffusion (extracellular to periplasm), encoded by c0388 or c1071 or c1822 or c2758.
- Nicotinate [extracellular space] <-> Nicotinate [periplasm]. Nicotinic acid transport via diffusion (extracellular to periplasm), encoded by c0388 or c1071 or c1822 or c2758.
- Sodium [extracellular space] <-> Sodium [periplasm]. sodium transport via diffusion (extracellular to periplasm), encoded by c0388 or c1071 or c1822 or c2758.
- Ammonium [extracellular space] <-> Ammonium [periplasm]. ammonia transport via diffusion (extracellular to periplasm), encoded by c0388 or c1071 or c1822 or c2758.
- nickel [extracellular space] <-> nickel [periplasm]. nickel transport via diffusion (extracellular to periplasm), encoded by c0388 or c1071 or c1822 or c2758.
- NMN [extracellular space] <-> NMN [periplasm]. NMN transport via diffusion (extracellular to periplasm), encoded by c0388 or c1071 or c1822 or c2758.
- Nitrite [extracellular space] <-> Nitrite [periplasm]. nitrite transport via diffusion (extracellular to periplasm), encoded by c0388 or c1071 or c1822 or c2758.
- Nitrate [extracellular space] <-> Nitrate [periplasm]. nitrate transport via diffusion (extracellular to periplasm), encoded by c1822 or c0388 or c1071 or c2758.
- Nitric oxide [extracellular space] <-> Nitric oxide [periplasm]. nitric oxide transport via diffusion (extracellular to periplasm), encoded by c0388 or c1071 or c1822 or c2758.
- Superoxide anion [extracellular space] <-> Superoxide anion [periplasm]. superoxide anion transport via diffusion (extracellular to periplasm), encoded by c1822 or c2758 or c0388 or c1071.
- O2 [extracellular space] <-> O2 [periplasm]. oxygen transport via diffusion (extracellular to periplasm), encoded by c0388 or c1071 or c1822 or c2758.
- octanoate (n-C8:0) [extracellular space] <-> octanoate (n-C8:0) [periplasm]. Octanoate transport via diffusion (extracellular to periplasm), encoded by c0388 or c1071 or c1822 or c2758.
- Ornithine [extracellular space] <-> Ornithine [periplasm]. ornithine transport via diffusion (extracellular to periplasm), encoded by c0388 or c1071 or c1822 or c2758.
- Orotate [extracellular space] <-> Orotate [periplasm]. Orotate transport via diffusion (extracellular to periplasm), encoded by c2758 or c1822 or c1071 or c0388.
- Phenylacetaldehyde [extracellular space] <-> Phenylacetaldehyde [periplasm]. phenethylacetaldehyde transport via diffusion (extracellular to periplasm), encoded by c0388 or c1071 or c1822 or c2758.
- Phenethylamine [extracellular space] <-> Phenethylamine [periplasm]. phenethylamine transport via diffusion (extracellular to periplasm), encoded by c0388 or c1071 or c1822 or c2758.
- L-Phenylalanine [extracellular space] <-> L-Phenylalanine [periplasm]. L-phenylalanine transport via diffusion (extracellular to periplasm), encoded by c0388 or c1071 or c1822 or c2758.
- Phosphate [extracellular space] <-> Phosphate [periplasm]. phosphate transport via diffusion (extracellular to periplasm), encoded by c0388 or c1071 or c1822 or c2758.
- (R)-Pantothenate [extracellular space] <-> (R)-Pantothenate [periplasm]. Pantothenate transport via diffusion (extracellular to periplasm), encoded by c0388 or c1071 or c1822 or c2758.
- Propanal [extracellular space] <-> Propanal [periplasm]. propanal transport via diffusion (extracellular to periplasm), encoded by c0388 or c1071 or c1822 or c2758.
- Propionate (n-C3:0) [extracellular space] <-> Propionate (n-C3:0) [periplasm]. propionate transport via diffusion, encoded by c1822 or c1071 or c2758 or c0388.
- Phenylpropanoate [extracellular space] <-> Phenylpropanoate [periplasm]. 3-phenylpropionate transport via diffusion (extracellular to periplasm), encoded by c0388 or c1071 or c1822 or c2758.
- Phosphonate [extracellular space] <-> Phosphonate [periplasm]. Phosphonate transport via diffusion (extracellular to periplasm), encoded by c0388 or c1071 or c1822 or c2758.
- L-Prolinylglycine [extracellular space] <-> L-Prolinylglycine [periplasm]. L-Prolinylglycine transport via diffusion (extracellular to periplasm), encoded by c0388 or c1071 or c1822 or c2758.
- L-Proline [extracellular space] <-> L-Proline [periplasm]. L-proline transport via diffusion (extracellular to periplasm), encoded by c1822 or c2758 or c0388 or c1071.
- psicoselysine [extracellular space] <-> psicoselysine [periplasm]. psicoselysine transporter via diffusion (extracellular), encoded by c2758 or c1822 or c0388 or c1071.
- O-Phospho-L-serine [extracellular space] <-> O-Phospho-L-serine [periplasm]. phospho-L-serine transport via diffusion (extracellular to periplasm), encoded by c0388 or c1071 or c1822 or c2758.
- Putrescine [extracellular space] <-> Putrescine [periplasm]. putrescine transport via diffusion (extracellular to periplasm), encoded by c0388 or c1071 or c1822 or c2758.
- Pyridoxamine [extracellular space] <-> Pyridoxamine [periplasm]. pyridoxamine transport via diffusion (extracellular), encoded by c2758 or c1071 or c1822 or c0388.
- Pyridoxine [extracellular space] <-> Pyridoxine [periplasm]. pyridoxine transport via diffusion (extracellular), encoded by c2758 or c1071 or c1822 or c0388.
- Pyridoxal [extracellular space] <-> Pyridoxal [periplasm]. pyridoxal transport via diffusion (extracellular), encoded by c2758 or c1071 or c1822 or c0388.
- Pyruvate [extracellular space] <-> Pyruvate [periplasm]. pyruvate transport via diffusion (extracellular to periplasm), encoded by c0388 or c1071 or c1822 or c2758.
- Quinate [extracellular space] <-> Quinate [periplasm]. Quinate transport via diffusion (extracellular to periplasm), encoded by c2758 or c1822 or c0388 or c1071.
- alpha-D-Ribose 5-phosphate [extracellular space] <-> alpha-D-Ribose 5-phosphate [periplasm]. Ribose 5-phosphate transport via diffusion (extracellular to periplasm), encoded by c0388 or c1071 or c1822 or c2758.
- D-Ribose [extracellular space] <-> D-Ribose [periplasm]. ribose transport via diffusion (extracellular to periplasm), encoded by c0388 or c1071 or c1822 or c2758.
- L-Rhamnose [extracellular space] <-> L-Rhamnose [periplasm]. L-rhamnose transport via diffusion (extracellular to periplasm), encoded by c2758 or c0388 or c1071 or c1822.
- D-Sorbitol [extracellular space] <-> D-Sorbitol [periplasm]. D-sorbitol transport via diffusion (extracellular to periplasm), encoded by c0388 or c1071 or c1822 or c2758.
- Selenate [extracellular space] <-> Selenate [periplasm]. selenate transport via diffusion (extracellular to periplasm), encoded by c1822 or c1071 or c2758 or c0388.
- L-Serine [extracellular space] <-> L-Serine [periplasm]. L-serine transport via diffusion (extracellular to periplasm), encoded by c0388 or c1071 or c1822 or c2758.
- Shikimate [extracellular space] <-> Shikimate [periplasm]. shikimate transport via diffusion (extracellular to periplasm), encoded by c0388 or c1071 or c1822 or c2758.
- selenite [extracellular space] <-> selenite [periplasm]. selenite transport via diffusion (extracellular to periplasm), encoded by c1822 or c1071 or c2758 or c0388.
- sulfur dioxide [extracellular space] <-> sulfur dioxide [periplasm]. SO2 transport via diffusion (extracellular to periplasm), encoded by c0388 or c1071 or c1822 or c2758.
- Sulfite [extracellular space] <-> Sulfite [periplasm]. sulfite transport via diffusion (extracellular to periplasm), encoded by c0388 or c1071 or c1822 or c2758.
- Sulfate [extracellular space] <-> Sulfate [periplasm]. sulfate transport via diffusion (extracellular to periplasm), encoded by c0388 or c1071 or c1822 or c2758.
- Spermidine [extracellular space] <-> Spermidine [periplasm]. spermidine transport via diffusion (extracellular to periplasm), encoded by c0388 or c1071 or c1822 or c2758.
- Succinate [extracellular space] <-> Succinate [periplasm]. succinate transport via diffusion (extracellular to periplasm), encoded by c0388 or c1071 or c1822 or c2758.
- Sucrose [extracellular space] <-> Sucrose [periplasm]. sucrose transport transport via diffusion (extracellular to periplasm), encoded by c0388 or c1071 or c1822 or c2758.
- sulfoacetate [extracellular space] <-> sulfoacetate [periplasm]. sulfoaceate transport via diffusion (extracellular to periplasm), encoded by c1822 or c2758 or c0388 or c1071.
- D-tartrate [extracellular space] <-> D-tartrate [periplasm]. D-tartrate transport via diffusion (extracellular to periplasm), encoded by c1822 or c2758 or c0388 or c1071.
- L-tartrate [extracellular space] <-> L-tartrate [periplasm]. Tartrate transport via diffusion (extracellular to periplasm), encoded by c0388 or c1071 or c1822 or c2758.
- Taurine [extracellular space] <-> Taurine [periplasm]. taurine transport via diffusion (extracellular to periplasm), encoded by c0388 or c1071 or c1822 or c2758.
- Thiocyanate [extracellular space] <-> Thiocyanate [periplasm]. Thiocyanate transport via diffusion (extracellular to periplasm), encoded by c0388 or c1071 or c1822 or c2758.
- Thymidine [extracellular space] <-> Thymidine [periplasm]. thymidine transport via diffusion (extracellular to periplasm), encoded by c0388 or c1071 or c1822 or c2758.
- Thiamin [extracellular space] <-> Thiamin [periplasm]. Thiamine transport via diffusion (extracellular to periplasm), encoded by c0388 or c1071 or c1822 or c2758.
- L-Threonine O-3-phosphate [extracellular space] <-> L-Threonine O-3-phosphate [periplasm]. phospho-L-threonine transport via diffusion (extracellular to periplasm), encoded by c0388 or c1071 or c1822 or c2758.
- L-Threonine [extracellular space] <-> L-Threonine [periplasm]. L-threonine transport via diffusion (extracellular to periplasm), encoded by c0388 or c1071 or c1822 or c2758.
- Thymine [extracellular space] <-> Thymine [periplasm]. thymine transport via diffusion (extracellular to periplasm), encoded by c1071 or c1822 or c2758 or c0388.
- Trimethylamine N-oxide [extracellular space] <-> Trimethylamine N-oxide [periplasm]. Trimethylamine N-oxide transport via diffusion (extracellular to periplasm), encoded by c0388 or c1071 or c1822 or c2758.
- trimethylamine [extracellular space] <-> trimethylamine [periplasm]. Trimethylamine transport via diffusion (extracellular to periplasm), encoded by c0388 or c1071 or c1822 or c2758.
- Trehalose [extracellular space] <-> Trehalose [periplasm]. trehalose transport via diffusion (extracellular to periplasm), encoded by c0388 or c1071 or c1822 or c2758.
- L-Tryptophan [extracellular space] <-> L-Tryptophan [periplasm]. L-tryptophan transport via diffusion (extracellular to periplasm), encoded by c0388 or c1071 or c1822 or c2758.
- Thiosulfate [extracellular space] <-> Thiosulfate [periplasm]. thiosulfate transport via diffusion (extracellular to periplasm), encoded by c0388 or c1071 or c1822 or c2758.
- tetracycline [extracellular space] <-> tetracycline [periplasm]. Tetracycline transport via diffusion (extracellular to periplasm), encoded by c1822 or c2758 or c1071 or c0388.
- tungstate [extracellular space] <-> tungstate [periplasm]. tungstate transport via diffusion (extracellular to periplasm), encoded by c2758 or c1822 or c0388 or c1071.
- Tyramine [extracellular space] <-> Tyramine [periplasm]. tyramine transport via diffusion (extracellular to periplasm), encoded by c0388 or c1071 or c1822 or c2758.
- Phosphotyrosine [extracellular space] <-> Phosphotyrosine [periplasm]. phopho-L-tyrosine transport via diffusion (extracellular to periplasm), encoded by c2758 or c0388 or c1071 or c1822.
- L-Tyrosine [extracellular space] <-> L-Tyrosine [periplasm]. L-tyrosine transport via diffusion (extracellular to periplasm), encoded by c0388 or c1071 or c1822 or c2758.
- UDP-N-acetyl-D-glucosamine [extracellular space] <-> UDP-N-acetyl-D-glucosamine [periplasm]. UDP-N-acetyl-D-glucosamine transport via diffusion (extracellular to periplasm), encoded by c0388 or c1071 or c1822 or c2758.
- UDP-N-acetyl-D-galactosamine [extracellular space] <-> UDP-N-acetyl-D-galactosamine [periplasm]. UDP-N-acetyl-D-galactosamine transport via diffusion (extracellular to periplasm), encoded by c0388 or c1071 or c1822 or c2758.
- UDPgalactose [extracellular space] <-> UDPgalactose [periplasm]. UDPgalactose transport via diffusion (extracellular to periplasm), encoded by c0388 or c1071 or c1822 or c2758.
- UDP-D-glucuronate [extracellular space] <-> UDP-D-glucuronate [periplasm]. UDP-D-glucuronate transport via diffusion (extracellular to periplasm), encoded by c0388 or c1071 or c1822 or c2758.
- UDPglucose [extracellular space] <-> UDPglucose [periplasm]. UDPglucose transport via diffusion (extracellular to periplasm), encoded by c0388 or c1071 or c1822 or c2758.
- UMP [extracellular space] <-> UMP [periplasm]. UMP transport via diffusion (extracellular to periplasm), encoded by c1071 or c1822 or c2758 or c0388.
- Uracil [extracellular space] <-> Uracil [periplasm]. uracil transport via diffusion (extracellular to periplasm), encoded by c0388 or c1071 or c1822 or c2758.
- Urea [extracellular space] <-> Urea [periplasm]. Urea transport via diffusion (extracellular to periplasm), encoded by c0388 or c1071 or c1822 or c2758.
- L-Valine [extracellular space] <-> L-Valine [periplasm]. L-valine transport via diffusion (extracellular to periplasm), encoded by c0388 or c1071 or c1822 or c2758.
- Xanthine [extracellular space] <-> Xanthine [periplasm]. xanthine transport via diffusion (extracellular to periplasm), encoded by c0388 or c1071 or c1822 or c2758.
- Xanthosine 5'-phosphate [extracellular space] <-> Xanthosine 5'-phosphate [periplasm]. XMP transport via diffusion (extracellular to periplasm), encoded by c0388 or c1071 or c1822 or c2758.
- Xanthosine [extracellular space] <-> Xanthosine [periplasm]. xanthosine transport via diffusion (extracellular to periplasm), encoded by c0388 or c1071 or c1822 or c2758.
- L-Xylulose [extracellular space] <-> L-Xylulose [periplasm]. L-xylulose transport via diffusion (extracellular to periplasm), encoded by c0388 or c1071 or c1822 or c2758.
- D-Xylose [extracellular space] <-> D-Xylose [periplasm]. D-xylose transport via diffusion (extracellular to periplasm), encoded by c0388 or c1071 or c1822 or c2758.
- Zinc [extracellular space] <-> Zinc [periplasm]. zinc (Zn+2) transport via diffusion (extracellular to periplasm), encoded by c0388 or c1071 or c1822 or c2758.
- 2-Deoxy-D-ribose [extracellular space] <-> 2-Deoxy-D-ribose [periplasm]. deoxyribose transport via diffusion extracellular to periplasm, encoded by c0388 or c1822 or c2758.
- 3-Phospho-D-glycerate [extracellular space] <-> 3-Phospho-D-glycerate [periplasm]. 3 Phospho D glycerate transport via diffusion extracellular to periplasm, encoded by c0388 or c1822 or c2758.
- Salmochelin-SX [extracellular space] <-> Salmochelin-SX [periplasm]. Salmochelin SX via diffusion extracellular to periplasm, encoded by c0388 or c1822 or c2758.
- Isocitrate [extracellular space] <-> Isocitrate [periplasm]. citrate transport via diffusion extracellular to periplasm, encoded by c0388 or c1822 or c2758.
- L-Cystine [extracellular space] <-> L-Cystine [periplasm]. L cystine transport via diffusion extracellular to periplasm, encoded by c0388 or c1822 or c2758.
- Oxaloacetate [extracellular space] <-> Oxaloacetate [periplasm]. Oxaloacetate transport via diffusion extracellular to periplasm (EC 5.3.2.2), encoded by c1822 or c0388 or c2758.
- Tetrathionate [extracellular space] <-> Tetrathionate [periplasm]. Tetrathionate transport via diffusion extracellular to periplasm, encoded by c0388 or c1822 or c2758.
- D-Tagatose [extracellular space] <-> D-Tagatose [periplasm]. D Tagatose transport via diffusion extracellular to periplasm, encoded by c0388 or c1822 or c2758.
- cis-Aconitate [extracellular space] <-> cis-Aconitate [periplasm]. cisaconitat transport via diffusion extracellular to periplasm, encoded by c0388 or c1822 or c2758.
- Aminoimidazole-riboside [extracellular space] <-> Aminoimidazole-riboside [periplasm]. Aminoimidazole riboside transport via diffusion extracellular to periplasm, encoded by c0388 or c1822 or c2758.
- 2-Aminoethylphosphonate [extracellular space] <-> 2-Aminoethylphosphonate [periplasm]. AEP transport via diffusion extracellular to periplasm, encoded by c0388 or c1822 or c2758.
- D-Glycerate-2-phosphate [extracellular space] <-> D-Glycerate-2-phosphate [periplasm]. D Glycerate 2 phosphate transport via diffusion extracellular to periplasm, encoded by c0388 or c1822 or c2758.
- Formamide [extracellular space] <-> Formamide [periplasm]. Formamide transport via diffusion extracellular to periplasm, encoded by c0388 or c1822 or c2758.
- cellobiose [extracellular space] <-> Cellobiose [periplasm]. cellobiose transport transport via diffusion extracellular to periplasm, encoded by c0388 or c1071 or c1822 or c2758.
- Cellobiose [periplasm] -> Cellobiose [cytosol]. cellobiose transport via permease, encoded by c1956.
- 3 Hydroxyphenylacetic acid [extracellular space] <-> 3 Hydroxyphenylacetic acid [periplasm]. 3 hydroxyphenylacetic acid transport via diffusion extracellular to periplasm, encoded by c0388 or c1071 or c1822 or c2758.
- D Galactosamine [extracellular space] <-> D Galactosamine [periplasm]. D Galactosamine transport transport via diffusion extracellular to periplasm, encoded by c0388 or c1071 or c1822 or c2758.
- Salicin [extracellular space] <-> Salicin [periplasm]. Salicin transport transport via diffusion extracellular to periplasm, encoded by c0388 or c1071 or c1822 or c2758.
- Salicin [periplasm] -> Salicin [cytosol]. Salicin transport via permease, encoded by c1956.
- Raffinose [extracellular space] <-> Raffinose [periplasm]. raffinose transport transport via diffusion extracellular to periplasm, encoded by c0388 or c1071 or c1822 or c2758.
- D-Arabinose [extracellular space] <-> D-Arabinose [periplasm]. D-arabinose transport via diffusion (extracellular to periplasm), encoded by c0388 or c1071 or c1822 or c2758.

Subsystem: Transport, Outer Membrane Porin